# Mannose Metabolism (SMP0406585)

Organism: Helicobacter bilis ATCC 43879
Category: Metabolite Pathway / Metabolic
Propagated by homology from SMP0000842

## Summary
Escherichia coli can utilize D-mannose for its sole carbon and energy source. Alpha-D-mannose is introduced into the cytoplasm through a mannose PTS permease. A phosphotransferase system (PTS) takes up mannose producing D-mannose-6-phosphate which is then converted to D-fructose-6-phosphate via an isomerase. D-fructose-6-phosphate is an intermediate of glycolysis and can enter the pathways of metabolism. The first two enzymes in the pathway catalyze isomerizations that interconvert phosphorylated aldohexoses (β-D-glucose-6-phosphate, D-mannose-6-phosphate) and phosphorylated ketohexoses (D-fructose-6-phosphate). The reaction catalyzed by mannose-6-phosphate isomerase that produces D-mannose-6-phosphate is the first committed step in the biosynthesis of the activated mannose donor GDP-α-D-mannose. D-mannose-6-phosphate is then converted to GDP-D-mannose by the interaction of phosphomannomutase and mannose-1-phosphate guanylyltransferase. GDP-D-mannose produces GDP-L-fucose beginning with the dehydration to GDP-4-dehydro-6-deoxy-D-mannose. GDP-fucose is synthesized by a two step epimerase and reductase of GDP-4-dehydro-6-deoxy-D-mannose. L-fucose then enters the colanic acid building blocks biosynthesis pathway.